Other Amino Acid Metabolism in an organism or community that the file does not name
Subsystem of SRR9274634.asm1 (Gibbons-Lab/2021_microbiome_course_data), a genome-scale metabolic model of an organism or community that the file does not name. It holds 3 reactions and 2 genes.
The model file names no subsystems; reactions are grouped by the subsystem or pathway that their identifiers have in BiGG, VMH, KEGG or MetaCyc, so a group may be only a fragment of its pathway.

1. Amidase, EC 3.5.1.4
   Acetamide + H2O => Acetate + Ammonium  (cytosol)
   Genes: k141_274_10

2. Choline dehydrogenase, EC 1.1.1.1
   Choline + NAD+ => Betaine aldehyde + H+ + NADH  (cytosol)
   Genes: k141_115_18

3. NH4OH dissociation
   H+ + Ammonium hydroxide <=> H2O + Ammonium  (cytosol)